Cardiolipin Biosynthesis CL(13:0/14:0/a-17:0/a-17:0) (SMP0225704)

Organism: Homo sapiens
Category: Metabolite Pathway / Metabolic

Reactions among these elements
1. Dihydroxyacetone phosphate + NADH => Glycerol 3-phosphate + NAD; catalysed by Glycerol-3-phosphate dehydrogenase [NAD(+)], cytoplasmic (GPD1)

Proteins
Glycerol-3-phosphate dehydrogenase [NAD(+)], cytoplasmic (GPD1, P21695); 1-Acyl-sn-glycerol-3-phosphate acyltransferase epsilon (AGPAT5, Q9NUQ2); Phosphatidate cytidylyltransferase 2 (CDS2, O95674); CDP-diacylglycerol--glycerol-3-phosphate 3-phosphatidyltransferase, mitochondrial (PGS1, Q32NB8); Phosphatidylglycerophosphatase and protein-tyrosine phosphatase 1 (PTPMT1, Q8WUK0); Cardiolipin synthase (CRLS1, Q9UJA2); Glycerol-3-phosphate acyltransferase

Genes in the diagram
GPAM

Metabolites
CDP-DG(a-17:0/a-17:0); Coenzyme A; Cytidine monophosphate; Cytidine triphosphate; Dihydroxyacetone phosphate; Glycerol 3-phosphate; Hydrogen Ion; NAD; NADH; PG(16:0/16:0); Phosphate; Pyrophosphate; Tetradecanoyl-CoA ; Tridecanoyl-CoA; Water

Summary
Cardiolipin (CL) is an important component of the inner mitochondrial membrane where it constitutes about 20% of the total lipid composition. It is essential for the optimal function of numerous enzymes that are involved in mitochondrial energy metabolism (Wikipedia). Cardiolipin biosynthesis occurs mainly in the mitochondria, but there also exists an alternative synthesis route for CDP-diacylglycerol that takes place in the endoplasmic reticulum. This second route may supplement this pathway. All membrane-localized enzymes are coloured dark green in the image. First, dihydroxyacetone phosphate (or glycerone phosphate) from glycolysis is used by the cytosolic enzyme glycerol-3-phosphate dehydrogenase [NAD(+)] to synthesize sn-glycerol 3-phosphate. Second, the mitochondrial outer membrane enzyme glycerol-3-phosphate acyltransferase esterifies an acyl-group to the sn-1 position of sn-glycerol 3-phosphate to form 1-acyl-sn-glycerol 3-phosphate (lysophosphatidic acid or LPA). Third, the enzyme 1-acyl-sn-glycerol-3-phosphate acyltransferase converts LPA into phosphatidic acid (PA or 1,2-diacyl-sn-glycerol 3-phosphate) by esterifying an acyl-group to the sn-2 position of the glycerol backbone. PA is then transferred to the inner mitochondrial membrane to continue cardiolipin synthesis. Fourth, magnesium-dependent phosphatidate cytidylyltransferase catalyzes the conversion of PA into CDP-diacylglycerol. Fifth, CDP-diacylglycerol--glycerol-3-phosphate 3-phosphatidyltransferase synthesizes phosphatidylglycerophosphate (PGP). Sixth, phosphatidylglycerophosphatase and protein-tyrosine phosphatase dephosphorylates PGP to form phosphatidylglycerol (PG). Last, cardiolipin synthase catalyzes the synthesis of cardiolipin by transferring a phosphatidyl group from a second CDP-diacylglycerol to PG. It requires a divalent metal cation cofactor.

References
PMID 16678169, PMID 21173190, PMID 22409430, PMID 18238778, PMID 16460752, PMID 24549054, PMID 7772607, PMID 14702039, PMID 17974005